TRUNC_100 (petemeng/metagenomics-best-practices): phenylacetate degradation I (aerobic)
Organism: an organism or community that the file does not name
42 reactions and 3 genes.

1. Succinyl-CoA:acetyl-CoA C-acyltransferase (rxn00598_c0), EC 2.3.1.16, 2.3.1.9
   CoA + 3-Oxoadipyl-CoA → Acetyl-CoA + Succinyl-CoA  (cytosol)
   Genes: TRUNC_100__k141_18579_16 or TRUNC_100__k141_56029_11

2. (S)-3-Hydroxybutanoyl-CoA:NAD+ oxidoreductase (rxn01451_c0), EC 1.1.1.35
   NAD + (S)-3-Hydroxybutyryl-CoA ⇌ H+ + NADH + Acetoacetyl-CoA  (cytosol)
   Genes: TRUNC_100__k141_18579_15

3. 3-Hydroxypropionyl-CoA hydro-lyase (rxn02181_c0), EC 4.2.1.17
   3-Hydroxypropanoyl-CoA ⇌ H2O + Acrylyl-CoA  (cytosol)
   Genes: TRUNC_100__k141_18579_15

4. 3-Hydroxyisopentyl-CoA hydro-lyase (rxn02888_c0), EC 4.2.1.17
   3-Hydroxyisovaleryl-CoA ⇌ H+ + H2O + Dimethylacryloyl-CoA  (cytosol)
   Genes: TRUNC_100__k141_18579_15

5. (S)-3-Hydroxydodecanoyl-CoA hydro-lyase (rxn02911_c0), EC 4.2.1.17
   (S)-3-Hydroxydodecanoyl-CoA ⇌ H2O + (2E)-Dodecenoyl-CoA  (cytosol)
   Genes: TRUNC_100__k141_18579_15

6. (2S,3S)-3-Hydroxy-2-methylbutanoyl-CoA hydro-liase (rxn02934_c0), EC 4.2.1.17
   2-methyl-3-hydroxy-butyryl-CoA ⇌ H2O + Tiglyl-CoA  (cytosol)
   Genes: TRUNC_100__k141_18579_15

7. Enoyl-CoA-hydratase-1 (rxn13450_c0), EC 4.2.1.17
   H+ + H2O + Tiglyl-CoA ⇌ 3-Hydroxy-2-methyl-butyryl-CoA  (cytosol)
   Genes: TRUNC_100__k141_18579_15

8. (S)-3-Hydroxyisobutyryl-CoA hydro-lyase (rxn02949_c0), EC 4.2.1.17
   H2O + Methacrylyl-CoA ⇌ (S)-3-Hydroxyisobutyryl-CoA  (cytosol)
   Genes: TRUNC_100__k141_18579_15

9. (S)-3-Hydroxyhexadecanoyl-CoA:NAD+ oxidoreductase (rxn03239_c0), EC 1.1.1.35
   NAD + (S)-3-Hydroxyhexadecanoyl-CoA ⇌ H+ + NADH + 3-Oxopalmitoyl-CoA  (cytosol)
   Genes: TRUNC_100__k141_18579_15

10. (S)-3-Hydroxyhexadecanoyl-CoA hydro-lyase (rxn03240_c0), EC 4.2.1.17
   (S)-3-Hydroxyhexadecanoyl-CoA ⇌ H2O + (2E)-Hexadecenoyl-CoA  (cytosol)
   Genes: TRUNC_100__k141_18579_15

11. (S)-3-Hydroxydodecanoyl-CoA:NAD+ oxidoreductase (rxn03242_c0), EC 1.1.1.35
   NAD + (S)-3-Hydroxydodecanoyl-CoA ⇌ H+ + NADH + 3-Oxododecanoyl-CoA  (cytosol)
   Genes: TRUNC_100__k141_18579_15

12. (S)-Hydroxydecanoyl-CoA:NAD+ oxidoreductase (rxn03244_c0), EC 1.1.1.35
   NAD + (S)-Hydroxydecanoyl-CoA ⇌ H+ + NADH + 3-Oxodecanoyl-CoA  (cytosol)
   Genes: TRUNC_100__k141_18579_15

13. (S)-Hydroxydecanoyl-CoA hydro-lyase (rxn03245_c0), EC 4.2.1.17
   (S)-Hydroxydecanoyl-CoA ⇌ H2O + (2E)-Decenoyl-CoA  (cytosol)
   Genes: TRUNC_100__k141_18579_15

14. (S)-Hydroxyoctanoyl-CoA:NAD+ oxidoreductase (rxn03246_c0), EC 1.1.1.35
   NAD + (S)-Hydroxyoctanoyl-CoA ⇌ H+ + NADH + 3-Oxooctanoyl-CoA  (cytosol)
   Genes: TRUNC_100__k141_18579_15

15. (S)-Hydroxyoctanoyl-CoA hydro-lyase (rxn03247_c0), EC 4.2.1.17
   (S)-Hydroxyoctanoyl-CoA ⇌ H2O + (2E)-Octenoyl-CoA  (cytosol)
   Genes: TRUNC_100__k141_18579_15

16. (S)-Hydroxyhexanoyl-CoA:NAD+ oxidoreductase (rxn03249_c0), EC 1.1.1.35
   NAD + (S)-Hydroxyhexanoyl-CoA ⇌ H+ + NADH + 3-Oxohexanoyl-CoA  (cytosol)
   Genes: TRUNC_100__k141_18579_15

17. (S)-Hydroxyhexanoyl-CoA hydro-lyase (rxn03250_c0), EC 4.2.1.17
   (S)-Hydroxyhexanoyl-CoA ⇌ H2O + (2E)-Hexenoyl-CoA  (cytosol)
   Genes: TRUNC_100__k141_18579_15

18. 3alpha,7alpha,24-trihydroxy-5beta-cholestanoyl-CoA:NAD+ oxidoreductase (rxn03287_c0), EC 1.1.1.35
   NAD + 3alpha,7alpha,24-Trihydroxy-5beta-cholestanoyl-CoA ⇌ H+ + NADH + 3alpha,7alpha-Dihydroxy-5beta-24-oxocholestanoyl-CoA  (cytosol)
   Genes: TRUNC_100__k141_18579_15

19. 3alpha,7alpha,12alpha,24-tetrahydroxy-5beta-cholestanoyl-CoA:NAD+ oxidoreductase (rxn03289_c0), EC 1.1.1.35
   NAD + 3alpha,7alpha,12alpha,24-Tetrahydroxy-5beta-cholestanoyl-CoA ⇌ H+ + NADH + 3alpha,7alpha,12alpha-Trihydroxy-5beta-24-oxocholestanoyl-CoA  (cytosol)
   Genes: TRUNC_100__k141_18579_15

20. 3alpha,7alpha,12alpha,24-tetrahydroxy-5beta-cholestanoyl-CoA:NAD+ oxidoreductase (rxn15495_c0), EC 1.1.1.35
   NAD + (24R,25R)-3alpha,7alpha,12alpha,24-Tetrahydroxy-5beta-cholestan-26- oyl-CoA ⇌ H+ + NADH + 3alpha,7alpha,12alpha-Trihydroxy-5beta-24-oxocholestanoyl-CoA  (cytosol)
   Genes: TRUNC_100__k141_18579_15

21. (3S)-3-Hydroxyacyl-CoA:NAD+ oxidoreductase (rxn03860_c0), EC 1.1.1.35
   NAD + (Hydroxymethylphenyl)succinyl-CoA ⇌ H+ + NADH + Benzoylsuccinyl-CoA  (cytosol)
   Genes: TRUNC_100__k141_18579_15

22. cis-2-Methyl-5-isopropylhexa-2,5-dienoyl-CoA hydro-lyase (rxn04274_c0), EC 4.2.1.17
   H2O + cis-2-Methyl-5-isopropylhexa-2,5-dienoyl-CoA ⇌ 3-Hydroxy-2,6-dimethyl-5-methylene-heptanoyl-CoA  (cytosol)
   Genes: TRUNC_100__k141_18579_15

23. trans-2-Methyl-5-isopropylhexa-2,5-dienoyl-CoA hydro-lyase (rxn04275_c0), EC 4.2.1.17
   H2O + trans-2-Methyl-5-isopropylhexa-2,5-dienoyl-CoA ⇌ 3-Hydroxy-2,6-dimethyl-5-methylene-heptanoyl-CoA  (cytosol)
   Genes: TRUNC_100__k141_18579_15

24. (S)-3-hydroxyacyl-CoA:NAD+ oxidoreductase (rxn04750_c0), EC 1.1.1.35
   H+ + NADH + 3-Oxoadipyl-CoA → NAD + (3S)-3-Hydroxyadipyl-CoA  (cytosol)
   Genes: TRUNC_100__k141_18579_15

25. (3S)-3-hydroxyacyl-CoA hydro-lyase (rxn04751_c0), EC 4.2.1.17
   H2O + 5-Carboxy-2-pentenoyl-CoA ⇌ H+ + (3S)-3-Hydroxyadipyl-CoA  (cytosol)
   Genes: TRUNC_100__k141_18579_15

26. (3S)-3-Hydroxyacyl-CoA:NAD+ oxidoreductase (rxn06037_c0), EC 1.1.1.35
   NAD + (S)-3-Hydroxyacyl-CoA ⇌ H+ + NADH + 3-Oxoacyl-CoA  (cytosol)
   Genes: TRUNC_100__k141_18579_15

27. (3S)-3-Hydroxyacyl-CoA hydro-lyase (rxn06216_c0), EC 4.2.1.17
   (S)-3-Hydroxyacyl-CoA ⇌ H2O + trans-2-Enoyl-CoA  (cytosol)
   Genes: TRUNC_100__k141_18579_15

28. (3R)-3-Hydroxyacyl-CoA hydro-lyase (rxn06347_c0), EC 4.2.1.17
   (R)-3-Hydroxyacyl-CoA ⇌ H2O + cis-2,3-Dehydroacyl-CoA  (cytosol)
   Genes: TRUNC_100__k141_18579_15

29. (S)-3-Hydroxytetradecanoyl-CoA:NAD+ oxidoreductase (rxn06777_c0), EC 1.1.1.35
   H+ + NADH + 3-Oxotetradecanoyl-CoA → NAD + (S)-3-Hydroxytetradecanoyl-CoA  (cytosol)
   Genes: TRUNC_100__k141_18579_15

30. (S)-3-Hydroxytetradecanoyl-CoA hydro-lyase (rxn03241_c0), EC 4.2.1.17
   (S)-3-Hydroxytetradecanoyl-CoA ⇌ H2O + (2E)-Tetradecenoyl-CoA  (cytosol)
   Genes: TRUNC_100__k141_18579_15

31. rxn07679 (rxn07679_c0), EC 4.2.1.17
   3-Hydroxy-OPC8-CoA ⇌ H2O + trans-2-Enoyl-OPC8-CoA  (cytosol)
   Genes: TRUNC_100__k141_18579_15

32. rxn07680 (rxn07680_c0), EC 1.1.1.35
   NAD + 3-Hydroxy-OPC8-CoA ⇌ H+ + NADH + 3-Oxo-OPC8-CoA  (cytosol)
   Genes: TRUNC_100__k141_18579_15

33. rxn07683 (rxn07683_c0), EC 4.2.1.17
   3-Hydroxy-OPC6-CoA ⇌ H2O + trans-2-Enoyl-OPC6-CoA  (cytosol)
   Genes: TRUNC_100__k141_18579_15

34. rxn07684 (rxn07684_c0), EC 1.1.1.35
   NAD + 3-Hydroxy-OPC6-CoA ⇌ H+ + NADH + 3-Oxo-OPC6-CoA  (cytosol)
   Genes: TRUNC_100__k141_18579_15

35. rxn07687 (rxn07687_c0), EC 4.2.1.17
   3-Hydroxy-OPC4-CoA ⇌ H2O + trans-2-Enoyl-OPC4-CoA  (cytosol)
   Genes: TRUNC_100__k141_18579_15

36. rxn07688 (rxn07688_c0), EC 1.1.1.35
   NAD + 3-Hydroxy-OPC4-CoA ⇌ H+ + NADH + 3-Oxo-OPC4-CoA  (cytosol)
   Genes: TRUNC_100__k141_18579_15

37. 3-hydroxy-5-methylhex-4-enoyl-CoA hydro-lyase (rxn07882_c0), EC 4.2.1.17
   H2O + (2E)-5-Methylhexa-2,4-dienoyl-CoA ⇌ 3-Hydroxy-5-methylhex-4-enoyl-CoA  (cytosol)
   Genes: TRUNC_100__k141_18579_15

38. 3-hydroxy-5-methylhex-4-enoyl-CoA:NAD+ oxidoreductase (rxn07883_c0), EC 1.1.1.35
   NAD + 3-Hydroxy-5-methylhex-4-enoyl-CoA ⇌ H+ + NADH + 5-Methyl-3-oxo-4-hexenoyl-CoA  (cytosol)
   Genes: TRUNC_100__k141_18579_15

39. 3-hydroxyacyl-CoA dehydratase (3-hydroxyoctadecanoyl-CoA) (rxn08413_c0), EC 4.2.1.17
   (S)-3-Hydroxyoctadecanoyl-CoA ⇌ H2O + (2E)-Octadecenoyl-CoA  (cytosol)
   Genes: TRUNC_100__k141_18579_15

40. 3-hydroxyacyl-CoA dehydrogenase (3-oxooctadecanoyl-CoA) (rxn08700_c0), EC 1.1.1.35
   NAD + (S)-3-Hydroxyoctadecanoyl-CoA → H+ + NADH + 3-Oxostearoyl-CoA  (cytosol)
   Genes: TRUNC_100__k141_18579_15

41. Enoyl-CoA hydratase (rxn11152_c0), EC 4.2.1.17
   H+ + H2O + Methacrylyl-CoA ⇌ 3-Hydroxyisobutyryl-CoA  (cytosol)
   Genes: TRUNC_100__k141_18579_15

42. 3-Hydroxy-2-methylpropanoate:NAD+ oxidoreductase (rxn15510_c0), EC 1.1.1.35
   NAD + (2R)-3-hydroxy-2-methylpropanoate ⇌ H+ + NADH + (2S)-2-methyl-3-oxopropanoate  (cytosol)
   Genes: TRUNC_100__k141_18579_15

Genes: TRUNC_100__k141_18579_16, TRUNC_100__k141_56029_11, TRUNC_100__k141_18579_15